Cobalamin transport and metabolism - Rhodopseudomonas palustris CGA009
KEGG pathway rpa04980
Organism: Rhodopseudomonas palustris CGA009 (Prokaryotes > Bacteria > Alphaproteobacteria > Rhodopseudomonas)
The steps and any description are KEGG's general ones. This genome's genes are matched to them by orthology.
Class: Organismal Systems > Digestive system

Interactions and regulation (reference wiring, genes placed by orthology):
* Key: -> activation, -| inhibition, => induced expression, =| repressed expression, --- binding, -+- dissociation, ..> indirect effect, -/- lost interaction, ... state change.
* TX73_024685 [MMAB] -> Cob(II)alamin (binding/association)
* Cobamide coenzyme -> scpA/TX73_009445 [MUT]
* Cobamide coenzyme --- meaB
* meaB --- scpA/TX73_009445 [MUT]

Genes:
* TX73_024685: cob(I)yrinic acid a,c-diamide adenosyltransferase [K00798; EC 2.5.1.17]
* meaB (TX73_009410): methylmalonyl Co-A mutase-associated GTPase MeaB [K07588; EC 3.6.5.-]
* scpA (TX73_009435): methylmalonyl-CoA mutase [K01847; EC 5.4.99.2]
* TX73_009445: methylmalonyl-CoA mutase subunit beta [K01847; EC 5.4.99.2]
* metH (TX73_019180): methionine synthase [K00548; EC 2.1.1.13]
